AGORA2 Escherichia coli 99 0678: Terpenoid backbone biosynthesis
Organism: Escherichia coli 99 0678
20 reactions and 17 genes.

1. 1-deoxy-D-xylulose 5-phosphate synthase, EC 4.1.3.37
   Glyceraldehyde 3-phosphate + H+ + Pyruvate → CO2 + 1-deoxy-D-xylulose 5-phosphate  (cytosol)
   Genes: 1005422.3.814.peg

2. 1-deoxy-D-xylulose reductoisomerase, reversible, EC 1.1.1.267
   1-deoxy-D-xylulose 5-phosphate + H+ + NADPH ⇌ 2-C-methyl-D-erythritol 4-phosphate + NADP+  (cytosol)
   Genes: BD10_RS21480 or WP_000811924.1

3. 2-C-methyl-D-erythritol 4-phosphate cytidylyltransferase, EC 2.7.7.60
   2-C-methyl-D-erythritol 4-phosphate + CTP + H+ → 4-(cytidine 5-diphospho)-2-C-methyl-D-erythritol + Diphosphate  (cytosol)
   Genes: BD10_RS07225 or WP_000246158.1

4. 4-(cytidine 5-diphospho)-2-C-methyl-D-erythritol kinase, EC 2.7.1.148
   4-(cytidine 5-diphospho)-2-C-methyl-D-erythritol + ATP → 2-phospho-4-(cytidine 5-diphospho)-2-C-methyl-D-erythritol + ADP + H+  (cytosol)
   Genes: BD10_RS15375

5. 2-C-methyl-D-erythritol 2,4-cyclodiphosphate synthase, EC 4.6.1.12
   2-phospho-4-(cytidine 5-diphospho)-2-C-methyl-D-erythritol → 2-C-methyl-D-erythritol 2,4-cyclodiphosphate + CMP  (cytosol)
   Genes: WP_001219242.1 or BD10_RS07230

6. 2C-methyl-D-erythritol 2,4 cyclodiphosphate dehydratase, EC 1.17.7.1
   2-C-methyl-D-erythritol 2,4-cyclodiphosphate + NADH → 1-hydroxy-2-methyl-2-(E)-butenyl 4-diphosphate + H2O + NAD+  (cytosol)
   Genes: BD10_RS08150

7. 1-hydroxy-2-methyl-2-(E)-butenyl 4-diphosphate reductase (dmpp), EC 1.17.1.2
   1-hydroxy-2-methyl-2-(E)-butenyl 4-diphosphate + H+ + NADH → Dimethylallyl diphosphate + H2O + NAD+  (cytosol)
   Genes: BD10_RS22175 or WP_001166395.1

8. Dimethylallyl-diphosphate:aspulvinone-E dimethylallyltransferase
   Aspulvinone E + 2 Dimethylallyl diphosphate ⇌ Aspulvinone H + 2 Diphosphate  (cytosol)
   Genes: BD10_RS00930

9. 4-hydroxy-3-methylbut-2-enyl diphosphate reductase (NADP), reversible, EC 1.17.1.2
   1-hydroxy-2-methyl-2-(E)-butenyl 4-diphosphate + H+ + NADPH ⇌ Dimethylallyl diphosphate + H2O + NADP+  (cytosol)
   Genes: BD10_RS22175 or WP_001166395.1

10. dimethylallyl-diphosphate:leachianone-G 2-dimethylallyltransferase
   Dimethylallyl diphosphate + Leachianone G ⇌ Diphosphate + Sophoraflavanone G  (cytosol)
   Genes: BD10_RS00215

11. dimethylallyl-diphosphate:naringenin 8-dimethylallyltransferase
   Dimethylallyl diphosphate + Naringenin ⇌ Flavaprenin + Diphosphate  (cytosol)
   Genes: BD10_RS01685

12. 1-hydroxy-2-methyl-2-(E)-butenyl 4-diphosphate reductase (ipdp), EC 1.17.1.2
   1-hydroxy-2-methyl-2-(E)-butenyl 4-diphosphate + H+ + NADH → H2O + Isopentenyl diphosphate + NAD+  (cytosol)
   Genes: WP_001166395.1 or BD10_RS22175

13. geranylgeranyltranstransferase, EC 2.5.1.81
   2-trans,6-trans,10-trans-geranylgeranyl diphosphate(3-) + Isopentenyl diphosphate → all-trans-Pentaprenyl diphosphate + Diphosphate  (cytosol)
   Genes: BD10_RS04895 or WP_001047341.1

14. trans-pentaprenyltranstransferase, EC 2.5.1.90
   Isopentenyl diphosphate + all-trans-Pentaprenyl diphosphate → all-trans-Hexaprenyl diphosphate + Diphosphate  (cytosol)
   Genes: BD10_RS04895 or WP_001047341.1

15. trans-hexaprenyltranstransferase, EC 2.5.1.30
   all-trans-Hexaprenyl diphosphate + Isopentenyl diphosphate → all-trans-Heptaprenyl diphosphate + Diphosphate  (cytosol)
   Genes: WP_001047341.1 or BD10_RS04895

16. all-trans-Heptaprenyltransferase, EC 2.5.1.90
   all-trans-Heptaprenyl diphosphate + Isopentenyl diphosphate → all-trans-Octaprenyl diphosphate + Diphosphate  (cytosol)
   Genes: WP_001047341.1 or BD10_RS04895

17. prenyl transferase, EC 2.5.1.30
   Farnesyl diphosphate + 4 Isopentenyl diphosphate → all-trans-Heptaprenyl diphosphate + 4 Diphosphate  (cytosol)

18. isopentenyl-diphosphateNAD(P)+ oxidoreductase, EC 1.17.1.2
   1-hydroxy-2-methyl-2-(E)-butenyl 4-diphosphate + H+ + NADPH → H2O + Isopentenyl diphosphate + NADP+  (cytosol)
   Genes: WP_001166395.1 or BD10_RS22175

19. S-prenyl-L-cysteine:oxygen oxidoreductase
   H2O + O2 + Prenyl-L-cysteine → L-cysteine + Hydrogen peroxide + Prenal  (cytosol)
   Genes: WP_001301936.1

20. solanesyl-diphosphate:4-hydroxybenzoate nonaprenyltransferase
   4-hydroxybenzoate + all-trans-Nonaprenyl diphosphate; solanesyl diphosphate ⇌ Nonaprenyl-4-hydroxybenzoate + Diphosphate  (cytosol)
   Genes: BD10_RS00930